Beta oxidation of even-chain fatty acids (peroxisomal) in Homo sapiens
Subsystem of blankName (saracardoso/Metabolic_Models), a genome-scale metabolic model of Homo sapiens. It holds 50 reactions and 9 genes.

1. MAR03053
   12,15,18,21-tetracosatetraenoyl-CoA + 11 CoA + 11 H2O + 11 NAD+ + 7 O2 -> 12 acetyl-CoA + 11 H+ + 7 H2O2 + 11 NADH  (peroxisome) Closed in the default model.

2. MAR03054
   (9Z,12Z,15Z,18Z,21Z)-tetracosapentaenoyl-CoA + 11 CoA + 11 H2O + 11 NAD+ + 6 O2 -> 12 acetyl-CoA + 11 H+ + 6 H2O2 + 11 NADH  (peroxisome) Closed in the default model.

3. MAR03055
   (9Z,12Z,15Z,18Z)-tetracosatetraenoyl-CoA + 11 CoA + 11 H2O + 11 NAD+ + 11 O2 -> 12 acetyl-CoA + 3 H+ + 11 H2O2 + 11 NADH  (peroxisome) Closed in the default model.

4. MAR03057, EC 1.3.3.6
   hexacosanoyl-CoA + O2 -> (2E)-hexacosenoyl-CoA + H2O2  (peroxisome)
   Genes: ACOX3 or ACOX1
   Evidence: PMID 7876265, 17458872
   MetaNetX MNXR124346

5. MAR03058, EC 4.2.1.17
   (2E)-hexacosenoyl-CoA + H2O -> 3-hydroxyhexacosanoyl-CoA  (peroxisome)
   Genes: HADHA and EHHADH and ECI1 and ECI2
   Evidence: PMID 16385454, 8902629, 9089413
   MetaNetX MNXR124345

6. MAR03059, EC 1.1.1.35, 1.1.1.211
   3-hydroxyhexacosanoyl-CoA + NAD+ -> 3-oxohexacosanoyl-CoA + H+ + NADH  (peroxisome)
   Genes: ACAA1 and EHHADH and HSD17B4
   Evidence: PMID 16385454, 8902629, 9089413
   MetaNetX MNXR124344

7. MAR03060, EC 2.3.1.16
   3-oxohexacosanoyl-CoA + CoA -> acetyl-CoA + tetracosanoyl-CoA  (peroxisome)
   Genes: ACAA1 and MYO5B
   Evidence: PMID 1679347
   MetaNetX MNXR124343

8. MAR03062, EC 1.3.3.6
   O2 + tetracosanoyl-CoA -> (2E)-tetracosenoyl-CoA + H2O2  (peroxisome)
   Genes: ACOX3 or ACOX1
   Rhea 40320, 40319

9. MAR03063, EC 4.2.1.17
   (2E)-tetracosenoyl-CoA + H2O -> 3-hydroxytetracosanoyl-CoA  (peroxisome)
   Genes: HADHA and EHHADH and ECI1 and ECI2

10. MAR03064, EC 1.1.1.35, 1.1.1.211
   3-hydroxytetracosanoyl-CoA + NAD+ -> 3-oxotetracosanoyl-CoA + H+ + NADH  (peroxisome)
   Genes: ACAA1 and EHHADH and HSD17B4

11. MAR03065, EC 2.3.1.16
   3-oxotetracosanoyl-CoA + CoA -> acetyl-CoA + docosanoyl-CoA  (peroxisome)
   Genes: ACAA1 and MYO5B

12. MAR03066, EC 1.3.3.6
   docosanoyl-CoA + O2 -> (2E)-docosenoyl-CoA + H2O2  (peroxisome)
   Genes: ACOX3 or ACOX1

13. MAR03067, EC 4.2.1.17
   (2E)-docosenoyl-CoA + H2O -> 3-hydroxydocosanoyl-CoA  (peroxisome)
   Genes: HADHA and EHHADH and ECI1 and ECI2

14. MAR03068, EC 1.1.1.35, 1.1.1.211
   3-hydroxydocosanoyl-CoA + NAD+ -> 3-oxodocosanoyl-CoA + H+ + NADH  (peroxisome)
   Genes: ACAA1 and EHHADH and HSD17B4

15. MAR03069, EC 2.3.1.16
   3-oxodocosanoyl-CoA + CoA -> acetyl-CoA + eicosanoyl-CoA  (peroxisome)
   Genes: ACAA1 and MYO5B

16. MAR03070, EC 1.3.3.6
   eicosanoyl-CoA + O2 -> (2E)-eicosenoyl-CoA + H2O2  (peroxisome)
   Genes: ACOX3 or ACOX1

17. MAR03071, EC 4.2.1.17
   (2E)-eicosenoyl-CoA + H2O -> 3-hydroxyeicosanoyl-CoA  (peroxisome)
   Genes: HADHA and EHHADH and ECI1 and ECI2

18. MAR03072, EC 1.1.1.35, 1.1.1.211
   3-hydroxyeicosanoyl-CoA + NAD+ -> 3-oxoeicosanoyl-CoA + H+ + NADH  (peroxisome)
   Genes: ACAA1 and EHHADH and HSD17B4

19. MAR03073, EC 2.3.1.16
   3-oxoeicosanoyl-CoA + CoA -> acetyl-CoA + stearoyl-CoA  (peroxisome)
   Genes: ACAA1 and MYO5B

20. MAR03074, EC 1.3.3.6
   O2 + stearoyl-CoA -> (2E)-octadecenoyl-CoA + H2O2  (peroxisome)
   Genes: ACOX3 or ACOX1

21. MAR03075, EC 4.2.1.17
   (2E)-octadecenoyl-CoA + H2O -> 3-hydroxyoctadecanoyl-CoA  (peroxisome)
   Genes: HADHA and EHHADH and ECI1 and ECI2
   Rhea 35349, 35347; KEGG R07760

22. MAR03076, EC 1.1.1.35, 1.1.1.211
   3-hydroxyoctadecanoyl-CoA + NAD+ -> 3-oxooctadecanoyl-CoA + H+ + NADH  (peroxisome)
   Genes: ACAA1 and EHHADH and HSD17B4
   Rhea 35276, 35275

23. MAR03077, EC 2.3.1.16
   3-oxooctadecanoyl-CoA + CoA -> acetyl-CoA + palmitoyl-CoA  (peroxisome)
   Genes: ACAA1 and MYO5B

24. MAR03078, EC 1.3.3.6
   O2 + palmitoyl-CoA -> (2E)-hexadecenoyl-CoA + H2O2  (peroxisome)
   Genes: ACOX3 or ACOX1
   Evidence: PMID 17603022, 6240978, 7876265
   MetaNetX MNXR95367

25. MAR03079, EC 4.2.1.17
   (2E)-hexadecenoyl-CoA + H2O -> (S)-3-hydroxyhexadecanoyl-CoA  (peroxisome)
   Genes: HADHA and EHHADH and ECI1 and ECI2
   Evidence: PMID 8012501, 8188243
   KEGG R04738; MetaNetX MNXR97892

26. MAR03080, EC 1.1.1.35, 1.1.1.211
   (S)-3-hydroxyhexadecanoyl-CoA + NAD+ -> 3-oxopalmitoyl-CoA + H+ + NADH  (peroxisome)
   Genes: ACAA1 and EHHADH and HSD17B4
   Evidence: PMID 10231530, 10329704, 1550553, 1651711, 7150615, 8188243, 8687463, 9553139
   KEGG R04737; MetaNetX MNXR100548

27. MAR03081, EC 2.3.1.16
   3-oxopalmitoyl-CoA + CoA -> acetyl-CoA + myristoyl-CoA  (peroxisome)
   Genes: ACAA1 and MYO5B
   Evidence: PMID 10706581, 1121274, 1679347, 3194209, 6378901, 8241273
   KEGG R03991; MetaNetX MNXR95203

28. MAR03082, EC 1.3.3.6
   myristoyl-CoA + O2 -> (2E)-tetradecenoyl-CoA + H2O2  (peroxisome)
   Genes: ACOX3 or ACOX1
   Evidence: PMID 17603022, 6240978, 7876265

29. MAR03083, EC 4.2.1.17
   (2E)-tetradecenoyl-CoA + H2O -> (S)-3-hydroxytetradecanoyl-CoA  (peroxisome)
   Genes: HADHA and EHHADH and ECI1 and ECI2
   Evidence: PMID 8012501, 8188243
   KEGG R04740; MetaNetX MNXR97891

30. MAR03084, EC 1.1.1.35, 1.1.1.211
   (S)-3-hydroxytetradecanoyl-CoA + NAD+ -> 3-oxotetradecanoyl-CoA + H+ + NADH  (peroxisome)
   Genes: ACAA1 and EHHADH and HSD17B4
   Evidence: PMID 10231530, 10329704, 1550553, 1651711, 7150615, 8188243, 8687463, 9553139
   KEGG R04739; MetaNetX MNXR100547

31. MAR03085, EC 2.3.1.16
   3-oxotetradecanoyl-CoA + CoA -> acetyl-CoA + lauroyl-CoA  (peroxisome)
   Genes: ACAA1 and MYO5B
   Evidence: PMID 1121274, 1679347, 3194209, 6378901, 8241273
   KEGG R03858; MetaNetX MNXR95201

32. MAR03086, EC 1.3.3.6
   lauroyl-CoA + O2 -> (2E)-dodecenoyl-CoA + H2O2  (peroxisome)
   Genes: ACOX3 or ACOX1
   Evidence: PMID 17603022, 6240978, 7876265
   MetaNetX MNXR95365

33. MAR03087, EC 4.2.1.17
   (2E)-dodecenoyl-CoA + H2O -> (S)-3-hydroxydodecanoyl-CoA  (peroxisome)
   Genes: HADHA and EHHADH and ECI1 and ECI2
   Evidence: PMID 8012501, 8188243
   KEGG R04170; MetaNetX MNXR97890

34. MAR03088, EC 1.1.1.35, 1.1.1.211
   (S)-3-hydroxydodecanoyl-CoA + NAD+ -> 3-oxododecanoyl-CoA + H+ + NADH  (peroxisome)
   Genes: ACAA1 and EHHADH and HSD17B4
   Evidence: PMID 10231530, 10329704, 1550553, 1651711, 7150615, 8188243, 8687463, 9553139
   KEGG R04741; MetaNetX MNXR100546

35. MAR03089, EC 2.3.1.16
   3-oxododecanoyl-CoA + CoA -> acetyl-CoA + decanoyl-CoA  (peroxisome)
   Genes: ACAA1 and MYO5B
   Evidence: PMID 1121274, 1679347, 3194209, 6378901, 8241273
   Rhea 31185, 31183; KEGG R04742; MetaNetX MNXR95199, MNXR95200

36. MAR03090, EC 1.3.3.6
   decanoyl-CoA + O2 -> (2E)-decenoyl-CoA + H2O2  (peroxisome)
   Genes: ACOX3 or ACOX1
   Evidence: PMID 17603022, 6240978, 7876265
   Rhea 40180, 40179; MetaNetX MNXR95364

37. MAR03091, EC 4.2.1.17
   (2E)-decenoyl-CoA + H2O -> (S)-hydroxydecanoyl-CoA  (peroxisome)
   Genes: HADHA and EHHADH and ECI1 and ECI2
   Evidence: PMID 8012501, 8188243
   KEGG R04744; MetaNetX MNXR97889

38. MAR03092, EC 1.1.1.35, 1.1.1.211
   (S)-hydroxydecanoyl-CoA + NAD+ -> 3-oxodecanoyl-CoA + H+ + NADH  (peroxisome)
   Genes: ACAA1 and EHHADH and HSD17B4
   Evidence: PMID 10231530, 10329704, 1550553, 1651711, 7150615, 8188243, 8687463, 9553139
   KEGG R04743; MetaNetX MNXR100545

39. MAR03093, EC 2.3.1.16
   3-oxodecanoyl-CoA + CoA -> acetyl-CoA + octanoyl-CoA  (peroxisome)
   Genes: ACAA1 and MYO5B
   Evidence: PMID 1121274, 1679347, 3194209, 6378901, 8241273
   Rhea 31089, 31087; KEGG R03778; MetaNetX MNXR95198

40. MAR03094, EC 1.3.3.6
   O2 + octanoyl-CoA -> (2E)-octenoyl-CoA + H2O2  (peroxisome)
   Genes: ACOX3 or ACOX1
   Evidence: PMID 13295225, 3597357
   Rhea 40176, 40175

41. MAR03095, EC 4.2.1.17
   (2E)-octenoyl-CoA + H2O -> (S)-hydroxyoctanoyl-CoA  (peroxisome)
   Genes: HADHA and EHHADH and ECI1 and ECI2
   Evidence: PMID 8012501, 8188243, 13295248
   KEGG R04746

42. MAR03096, EC 1.1.1.35, 1.1.1.211
   (S)-hydroxyoctanoyl-CoA + NAD+ -> 3-oxooctanoyl-CoA + H+ + NADH  (peroxisome)
   Genes: ACAA1 and EHHADH and HSD17B4
   Evidence: PMID 10231530, 10329704, 1550553, 1651711, 7150615, 8188243, 8687463, 9553139, 8687463
   KEGG R04745

43. MAR03097, EC 2.3.1.16
   3-oxooctanoyl-CoA + CoA -> acetyl-CoA + hexanoyl-CoA  (peroxisome)
   Genes: ACAA1 and MYO5B
   Evidence: PMID 1121274, 1679347, 3194209, 6378901, 8241273, 1550553
   Rhea 31205, 31203; KEGG R04747

44. MAR03098, EC 1.3.3.6
   hexanoyl-CoA + O2 -> (2E)-hexenoyl-CoA + H2O2  (peroxisome)
   Genes: ACOX3 or ACOX1
   Evidence: PMID 13295225, 3597357
   Rhea 40312, 40311

45. MAR03099, EC 4.2.1.17
   (2E)-hexenoyl-CoA + H2O -> (S)-hydroxyhexanoyl-CoA  (peroxisome)
   Genes: HADHA and EHHADH and ECI1 and ECI2
   Evidence: PMID 8012501, 8188243
   KEGG R04749

46. MAR03100, EC 1.1.1.35, 1.1.1.211
   (S)-hydroxyhexanoyl-CoA + NAD+ -> 3-oxohexanoyl-CoA + H+ + NADH  (peroxisome)
   Genes: ACAA1 and EHHADH and HSD17B4
   Evidence: PMID 10231530, 10329704, 1550553, 1651711, 7150615, 8188243, 8687463, 9553139, 8687463
   KEGG R04748

47. MAR03101, EC 2.3.1.16
   3-oxohexanoyl-CoA + CoA -> acetyl-CoA + butyryl-CoA  (peroxisome)
   Genes: ACAA1 and MYO5B
   Evidence: PMID 10806397, 1121274, 1679347, 1735445, 1979337, 2048733, 3194209, 6378901, 8241273, 1550553
   KEGG R01177

48. MAR03102, EC 1.3.3.6
   butyryl-CoA + O2 -> crotonyl-CoA + H2O2  (peroxisome)
   Genes: ACOX3 or ACOX1
   Evidence: PMID 13295225, 3597357

49. MAR03103, EC 4.2.1.17
   crotonyl-CoA + H2O -> (S)-3-hydroxybutyryl-CoA  (peroxisome)
   Genes: HADHA and EHHADH and ECI1 and ECI2
   Evidence: PMID 1735445, 8012501, 8188243, 13295248
   KEGG R03026

50. MAR03104, EC 1.1.1.35, 1.1.1.211
   (S)-3-hydroxybutyryl-CoA + NAD+ -> acetoacetyl-CoA + H+ + NADH  (peroxisome)
   Genes: ACAA1 and EHHADH and HSD17B4
   Evidence: PMID 10231530, 10329704, 1651711, 1735445, 6773478, 7150615, 8188243, 8687463, 9553139, 8687463, 10231530
   KEGG R01975